ethanol degradation II in an organism or community that the file does not name
Subsystem of GCA_006742065.1 (dienerlab/2026_strain_course), a genome-scale metabolic model of an organism or community that the file does not name. It holds 44 reactions and 10 genes.

1. 2,5-dioxopentanoate:NADP+ 5-oxidoreductase (rxn00196_c0), EC 1.2.1.3
   H2O + NADP + 2,5-Dioxopentanoate ⇌ 2 H+ + NADPH + 2-Oxoglutarate  (cytosol)
   Genes: AP019716_1_1347 or AP019716_1_2358 or AP019716_1_3417

2. Ethanol:NAD+ oxidoreductase (rxn00543_c0), EC 1.1.1.1
   NAD + Ethanol ⇌ H+ + NADH + Acetaldehyde  (cytosol)
   Genes: AP019716_1_3417 or AP019716_1_3419 or AP019716_1_3423 or AP019717_1_248 or AP019717_1_443

3. Acetaldehyde:NAD+ oxidoreductase (rxn00506_c0), EC 1.2.1.3
   H2O + NAD + Acetaldehyde → 2 H+ + NADH + Acetate  (cytosol)
   Genes: AP019716_1_1347 or AP019716_1_2358 or AP019716_1_3417

4. Acetate:CoA ligase (AMP-forming) (rxn00175_c0), EC 6.2.1.1
   ATP + CoA + Acetate → PPi + H+ + AMP + Acetyl-CoA  (cytosol)

5. ATP:acetate adenylyltransferase (rxn00226_c0), EC 6.2.1.1
   ATP + Acetate → PPi + Acetyl adenylate  (cytosol)

6. acetyl adenylate:CoA acetyltransferase (rxn00176_c0), EC 6.2.1.1
   CoA + Acetyl adenylate → H+ + AMP + Acetyl-CoA  (cytosol)

7. 3-aminopropanal:NAD+ oxidoreductase (rxn00653_c0), EC 1.2.1.3
   2 H+ + NADH + beta-Alanine ⇌ H2O + NAD + 3-Aminopropanal  (cytosol)
   Genes: AP019716_1_1347 or AP019716_1_2358 or AP019716_1_3417

8. Glycerol:NAD+ oxidoreductase (rxn00763_c0), EC 1.1.1.1
   NAD + Glycerol ⇌ H+ + NADH + D-Glyceraldehyde  (cytosol)
   Genes: AP019716_1_2038 or AP019716_1_3417 or AP019716_1_3419 or AP019716_1_3423 or AP019717_1_21 or AP019717_1_248 or AP019717_1_272 or AP019717_1_443

9. D-Glyceraldehyde:NAD+ oxidoreductase (rxn01286_c0), EC 1.2.1.3
   H2O + NAD + D-Glyceraldehyde → 2 H+ + NADH + Glycerate  (cytosol)
   Genes: AP019716_1_1347 or AP019716_1_2358 or AP019716_1_3417

10. 4-Aminobutyraldehyde:NAD+ oxidoreductase (rxn01459_c0), EC 1.2.1.3
   H2O + NADP + 4-Aminobutanal → 2 H+ + NADPH + GABA  (cytosol)
   Genes: AP019716_1_1347 or AP019716_1_2358 or AP019716_1_3417

11. Retinol:NAD+ oxidoreductase (rxn01530_c0), EC 1.1.1.1
   NAD + Retinol ⇌ H+ + NADH + Retinal  (cytosol)
   Genes: AP019716_1_3417 or AP019716_1_3419 or AP019716_1_3423 or AP019717_1_248 or AP019717_1_443

12. (R)-Mevalonate:NAD+ oxidoreductase (rxn01608_c0), EC 1.1.1.1
   NADH + Mevaldate → NAD + Mevalonic acid  (cytosol)
   Genes: AP019716_1_3417 or AP019716_1_3419 or AP019716_1_3423 or AP019717_1_248 or AP019717_1_443

13. Propane-1,3-diol:NAD+ 1-oxidoreductase (rxn01710_c0), EC 1.1.1.1
   H+ + NADH + Propanal ⇌ NAD + Optal  (cytosol)
   Genes: AP019716_1_3417 or AP019716_1_3419 or AP019716_1_3423 or AP019717_1_248 or AP019717_1_443

14. 4-aminobutanal:NAD+ 1-oxidoreductase (rxn01851_c0), EC 1.2.1.3
   H2O + NAD + 4-Aminobutanal → 2 H+ + NADH + GABA  (cytosol)
   Genes: AP019716_1_1347 or AP019716_1_2358 or AP019716_1_3417

15. Phenylethylalcohol:NAD+ oxidoreductase (rxn01902_c0), EC 1.1.1.1
   NAD + 2-phenylethanol ⇌ H+ + NADH + alpha-Tolualdehyde  (cytosol)
   Genes: AP019716_1_3417 or AP019716_1_3419 or AP019716_1_3423 or AP019717_1_248 or AP019717_1_443

16. Indole-3-acetaldehyde:NAD+ oxidoreductase (rxn01937_c0), EC 1.2.1.3
   H2O + NAD + Indoleacetaldehyde ⇌ 2 H+ + NADH + Indoleacetate  (cytosol)
   Genes: AP019716_1_1347 or AP019716_1_2358 or AP019716_1_3417

17. 2-Propyn-1-al:NAD+ oxidoreductase (rxn02106_c0), EC 1.2.1.3
   H2O + NAD + 2-Propyn-1-al ⇌ 2 H+ + NADH + Propynoate  (cytosol)
   Genes: AP019716_1_1347 or AP019716_1_2358 or AP019716_1_3417

18. D-Glucuronolactone:NAD+ oxidoreductase (rxn02122_c0), EC 1.2.1.3
   2 H2O + NAD + Glucurone → 3 H+ + NADH + D-Glucarate  (cytosol)
   Genes: AP019716_1_1347 or AP019716_1_2358 or AP019716_1_3417

19. 4-Trimethylammoniobutanal:NAD+ 1-oxidoreductase (rxn02350_c0), EC 1.2.1.3
   H2O + NAD + 4-Trimethylammoniobutanal ⇌ 2 H+ + NADH + gamma-butyrobetaine  (cytosol)
   Genes: AP019716_1_1347 or AP019716_1_2358 or AP019716_1_3417

20. 3,4-Dihydroxyphenylacetaldehyde:NAD+ oxidoreductase (rxn02364_c0), EC 1.2.1.3
   H2O + NAD + Protocatechuatealdehyde ⇌ 2 H+ + NADH + Homoprotocatechuate  (cytosol)
   Genes: AP019716_1_1347 or AP019716_1_2358 or AP019716_1_3417

21. (S)-Methylmalonate semialdehyde:NAD+ oxidoreductase (rxn02729_c0), EC 1.2.1.3
   H2O + NAD + 3-Oxo-2-methylpropanoate ⇌ 2 H+ + NADH + Methylmalonate  (cytosol)
   Genes: AP019716_1_1347 or AP019716_1_2358 or AP019716_1_3417

22. Imidazole acetaldehyde:NAD+ oxidoreductase (rxn02853_c0), EC 1.2.1.3
   H2O + NAD + Imidazole acetaldehyde ⇌ 2 H+ + NADH + 4-Imidazoleacetate  (cytosol)
   Genes: AP019716_1_1347 or AP019716_1_2358 or AP019716_1_3417

23. 4-Hydroxyphenylethanol:NAD+ oxidoreductase (rxn02996_c0), EC 1.1.1.1
   NAD + Tyrosol ⇌ H+ + NADH + 4-Hydroxyphenylacetaldehyde  (cytosol)
   Genes: AP019716_1_3417 or AP019716_1_3419 or AP019716_1_3423 or AP019717_1_248 or AP019717_1_443

24. rxn03282 (rxn03282_c0), EC 1.1.1.1
   NAD + 5beta-Cholestane-3alpha,7alpha,26-triol ⇌ H+ + NADH + 3alpha,7alpha-Dihydroxy-5beta-cholestan-26-al  (cytosol)
   Genes: AP019716_1_3417 or AP019716_1_3419 or AP019716_1_3423 or AP019717_1_248 or AP019717_1_443

25. 3alpha,7alpha-Dihydroxy-5beta-cholestan-26-al:NAD+ oxidoreductase (rxn03106_c0), EC 1.2.1.3
   H2O + NAD + 3alpha,7alpha-Dihydroxy-5beta-cholestan-26-al ⇌ 2 H+ + NADH + 3alpha,7alpha-Dihydroxy-5beta-cholestanate  (cytosol)
   Genes: AP019716_1_1347 or AP019716_1_2358 or AP019716_1_3417

26. 3,4-Dihydroxyphenylethyleneglycol:NAD+ oxidoreductase (rxn03333_c0), EC 1.1.1.1
   NAD + 3,4-Dihydroxyphenylethyleneglycol ⇌ H+ + NADH + 3,4-Dihydroxymandelaldehyde  (cytosol)
   Genes: AP019716_1_3417 or AP019716_1_3419 or AP019716_1_3423 or AP019717_1_248 or AP019717_1_443

27. 3,4-Dihydroxymandelaldehyde:NAD+ oxidoreductase (rxn03335_c0), EC 1.2.1.3
   H2O + NAD + 3,4-Dihydroxymandelaldehyde ⇌ 2 H+ + NADH + Dihydroxymandelic acid  (cytosol)
   Genes: AP019716_1_1347 or AP019716_1_2358 or AP019716_1_3417

28. 3-Methoxy-4-hydroxyphenylglycolaldehyde:NAD+ oxidoreductase (rxn03343_c0), EC 1.2.1.3
   H2O + NAD + 3-Methoxy-4-hydroxyphenylglycolaldehyde ⇌ 2 H+ + NADH + Vanillylmandelic acid  (cytosol)
   Genes: AP019716_1_1347 or AP019716_1_2358 or AP019716_1_3417

29. 5-Hydroxyindoleacetaldehyde:NAD+ oxidoreductase (rxn03354_c0), EC 1.2.1.3
   H2O + NAD + 5-Hydroxyindoleacetaldehyde ⇌ 2 H+ + NADH + 5-Hydroxyindoleacetate  (cytosol)
   Genes: AP019716_1_1347 or AP019716_1_2358 or AP019716_1_3417

30. N4-Acetylaminobutanal:NAD+ oxidoreductase (rxn03423_c0), EC 1.2.1.3
   H2O + NAD + N4-Acetylaminobutanal ⇌ 2 H+ + NADH + 4-Acetamidobutanoate  (cytosol)
   Genes: AP019716_1_1347 or AP019716_1_2358 or AP019716_1_3417

31. Chloroacetaldehyde:NAD+ oxidoreductase (rxn03598_c0), EC 1.2.1.3
   H2O + NAD + 2-Chloroethanal ⇌ 2 H+ + NADH + Chloroacetic acid  (cytosol)
   Genes: AP019716_1_1347 or AP019716_1_2358 or AP019716_1_3417

32. 3-Methylbutanol:NAD(P) oxidoreductase (rxn03955_c0), EC 1.1.1.1
   NAD + Isoamyl alcohol ⇌ H+ + NADH + 3-Methylbutanal  (cytosol)
   Genes: AP019716_1_3417 or AP019716_1_3419 or AP019716_1_3423 or AP019717_1_248 or AP019717_1_443

33. Aldehyde:NAD+ oxidoreductase (rxn04234_c0), EC 1.2.1.3
   H2O + NAD + Perillaldehyde ⇌ 2 H+ + NADH + Perillic acid  (cytosol)
   Genes: AP019716_1_1347 or AP019716_1_2358 or AP019716_1_3417

34. 1-hydroxymethylnaphthalene:NAD+ oxidoreductase (rxn04726_c0), EC 1.1.1.1
   NAD + 1-Naphthalenemethanol ⇌ H+ + NADH + 1-Naphthaldehyde  (cytosol)
   Genes: AP019716_1_3417 or AP019716_1_3419 or AP019716_1_3423 or AP019717_1_248 or AP019717_1_443

35. (2-naphthyl)methanol:NAD+ oxidoreductase (rxn04736_c0), EC 1.1.1.1
   NAD + (2-Naphthyl)methanol ⇌ H+ + NADH + 2-Naphthaldehyde  (cytosol)
   Genes: AP019716_1_3417 or AP019716_1_3419 or AP019716_1_3423 or AP019717_1_248 or AP019717_1_443

36. Trichloroethanol:NAD+ oxidoreductase (rxn04908_c0), EC 1.1.1.1
   H+ + NADH + Chloral hydrate → H2O + NAD + Trichloroethanol  (cytosol)
   Genes: AP019716_1_3417 or AP019716_1_3419 or AP019716_1_3423 or AP019717_1_248 or AP019717_1_443

37. 1-octanal dehydrogenase (NAD+) (rxn09975_c0), EC 1.2.1.3
   H2O + NAD + octanal ⇌ 2 H+ + NADH + octanoate  (cytosol)
   Genes: AP019716_1_1347 or AP019716_1_2358 or AP019716_1_3417

38. fatty aldehyde dehydrogenase (rxn19124_c0), EC 1.2.1.3
   H2O + NAD + 1-Octanal ⇌ 2 H+ + NADH + octanoate  (cytosol)
   Genes: AP019716_1_1347 or AP019716_1_2358 or AP019716_1_3417

39. alcophosphamide:NAD+ oxidoreductase (rxn11809_c0), EC 1.1.1.1
   H+ + NADH + Aldophosphamide ⇌ NAD + Alcophosphamide  (cytosol)
   Genes: AP019716_1_3417 or AP019716_1_3419 or AP019716_1_3423 or AP019717_1_248 or AP019717_1_443

40. 2-phenyl-1,3-propanediol monocarbamate:NAD+ oxidoreductase (rxn11834_c0), EC 1.1.1.1
   NAD + 2-Phenyl-1,3-propanediol monocarbamate ⇌ H+ + NADH + 3-Carbamoyl-2-phenylpropionaldehyde  (cytosol)
   Genes: AP019716_1_3417 or AP019716_1_3419 or AP019716_1_3423 or AP019717_1_248 or AP019717_1_443

41. 4-hydroxy-5-phenyltetrahydro-1,3-oxazin-2-one:NAD+ oxidoreductase (rxn11838_c0), EC 1.1.1.1
   NAD + 4-Hydroxy-5-phenyltetrahydro-1,3-oxazin-2-one ⇌ H+ + NADH + 5-Phenyl-1,3-oxazinane-2,4-dione  (cytosol)
   Genes: AP019716_1_3417 or AP019716_1_3419 or AP019716_1_3423 or AP019717_1_248 or AP019717_1_443

42. trans-3-Chloro-2-propene-1-ol:NAD+ oxidoreductase (rxn14054_c0), EC 1.1.1.1
   NAD + trans-3-Chloro-2-propene-1-ol ⇌ H+ + NADH + 3-Chloroallyl aldehyde  (cytosol)
   Genes: AP019716_1_3417 or AP019716_1_3419 or AP019716_1_3423 or AP019717_1_248 or AP019717_1_443

43. cis-3-Chloro-2-propene-1-ol:NAD+ oxidoreductase (rxn14089_c0), EC 1.1.1.1
   NAD + cis-3-Chloro-2-propene-1-ol ⇌ H+ + NADH + cis-3-Chloroallyl aldehyde  (cytosol)
   Genes: AP019716_1_3417 or AP019716_1_3419 or AP019716_1_3423 or AP019717_1_248 or AP019717_1_443

44. 3-Butyn-1-al:NAD+ oxidoreductase (rxn33160_c0), EC 1.2.1.3
   H2O + NAD + 3-Butyn-1-al ⇌ 2 H+ + NADH + 3-Butynoate  (cytosol)
   Genes: AP019716_1_1347 or AP019716_1_2358 or AP019716_1_3417